Plant polysaccharide degradation in Escherichia coli KTE142
Subsystem of AGORA2 Escherichia coli KTE142, a genome-scale metabolic model of Escherichia coli KTE142, version 2.01. It holds 6 reactions and 5 genes.

- Apigenin 7-O-beta-D-glucoside + UDP-apiose ⇌ Apigenin 7-O-[beta-D-apiosyl-(1->2)-beta-D-glucoside] + H+ + UDP in the cytosol. UDP-apiose:apigenin 7-O-beta-D-glucoside 2-O-beta-D-apiofuranosyltransferase, encoded by A1YU_RS00935.
- L-arabinose + ATP ⇌ ADP + beta-L-Arabinose 1-phosphate in the cytosol. ATP:L-arabinose 1-phosphotransferase, encoded by A1YU_RS05380 or WP_001570523.1.
- H2O + Melibiose → D-Galactose + D-glucose in the cytosol. a-galactosidase (melibiose) (EC 3.2.1.22), encoded by A1YU_RS04325.
- H2O + Stachyose ⇌ D-Galactose + Raffinose in the cytosol. a-galactosidase (stachyose) (EC 3.2.1.22), encoded by A1YU_RS04325.
- H2O + Raffinose → D-Galactose + Sucrose in the cytosol. Raffinose galactohydrolase (EC 3.2.1.22), encoded by A1YU_RS04325.
- H2O + Sucrose → D-Fructose + D-glucose in the cytosol. sucrose hydrolyzing enzyme (EC 3.2.1.26), encoded by A1YU_RS21620.

Genes: A1YU_RS00935, A1YU_RS05380, WP_001570523.1, A1YU_RS04325, A1YU_RS21620